Sulfur metabolism in Saccharomyces cerevisiae S288C
Subsystem of Model Exported from COBRA Toolbox (hongzhonglu/yeast_GEM_multi_omics_analysis), a genome-scale metabolic model of Saccharomyces cerevisiae S288C. It holds 13 reactions and 12 genes.

reaction | equation | compartment | EC | gene rule | PMID
r_4326: thiosulfate:cyanide sulfurtranserase | hydrogen cyanide + thiosulfate <=> 2 H+ + sulphite + thiocyanate | cytoplasm | - | TUM1 [YOR251C] or RDL1 [YOR285W] or RDL2 [YOR286W] | -
r_4354: hypotaurine:NAD+ oxidoreductase | H2O + NAD + hypotaurine => H+ + NADH + taurine | cytoplasm | - | - | -
r_4432: FMNH2-dependent alkanesulfonate monooxygenase | FMNH2 + oxygen + 2-hydroxyethane-1-sulfonate => FMN + glycolaldehyde + 2 H+ + H2O + sulphite | cytoplasm | - | - | -
r_1027: sulfite reductase (NADPH2) | 4 H+ + 3 NADPH + sulphite => 3 H2O + hydrogen sulfide + 3 NADP(+) | cytoplasm | - | MET10 [YFR030W] and MET5 [YJR137C] | -
r_4481: Hydrogen sulfide oxidation | hydrogen sulfide + 2 oxygen => H+ + sulphate | cytoplasm | - | - | -
r_1026: sulfate adenylyltransferase (ADP) | ADP + H+ + sulphate => 5'-adenylyl sulfate + phosphate | cytoplasm | - | APA1 [YCL050C] | -
r_0154: adenylyl-sulfate kinase | 5'-adenylyl sulfate + ATP => 3'-phospho-5'-adenylyl sulfate + ADP + H+ | cytoplasm | - | MET14 [YKL001C] | -
r_0883: phosphoadenylyl-sulfate reductase (thioredoxin) | 3'-phospho-5'-adenylyl sulfate + TRX1 => adenosine 3',5'-bismonophosphate + H+ + sulphite + TRX1 disulphide | cytoplasm | - | (TRX2 [YGR209C] and MET16 [YPR167C]) or (TRX1 [YLR043C] and MET16 [YPR167C]) | -
r_0032: 3',5'-bisphosphate nucleotidase | adenosine 3',5'-bismonophosphate + H2O => AMP + phosphate | cytoplasm | - | MET22 [YOL064C] | -
r_4703: 3-mercaptopyruvate sulfurtransferase | TRX1 + 3-mercaptopyruvate <=> hydrogen sulfide + pyruvate + TRX1 disulphide | cytoplasm | - | TUM1 [YOR251C] | -
r_4707: trithionate thiosulfohydrolase | H2O + trithionate <=> sulphate + thiosulfate | cytoplasm | - | - | -
r_4701: L-cysteine hydrogen-sulfide-lyase (deaminating; pyruvate-forming) | H2O + L-cysteine <=> ammonium + pyruvate + hydrogen sulfide | cytoplasm | - | IRC7 [YFR055W] | -
r_4702: L-cysteine:2-oxoglutarate aminotransferase | 2-oxoglutarate + L-cysteine <=> L-glutamate + 3-mercaptopyruvate | cytoplasm | - | - | -

Genes: MET22, MET14, TRX2, MET16, TRX1, APA1, MET10, MET5, TUM1, RDL1, RDL2, IRC7